SGB_008 (petemeng/metagenomics-best-practices): isoprene biosynthesis II (engineered)
Organism: an organism or community that the file does not name
3 reactions and 2 genes.
The model file names no subsystems; reactions are grouped by the subsystem or pathway that their identifiers have in BiGG, VMH, KEGG or MetaCyc, so a group may be only a fragment of its pathway.

1. Isopentenyl-diphosphate delta3-delta2-isomerase (rxn00830_c0), EC 5.3.3.2
   Isopentenyldiphosphate <-> DMAPP  (cytosol)
   Genes: SGB_008__k141_31999_1

2. acetyl-CoA:acetoacetyl-CoA C-acetyltransferase (thioester-hydrolysing, carboxymethyl-forming) (rxn01454_c0), EC 2.3.3.10
   H2O + Acetyl-CoA + Acetoacetyl-CoA -> H+ + CoA + HMG-CoA  (cytosol)
   Genes: SGB_008__k141_4498_3

3. Isopentenyl phosphate isomerase (rxn13773_c0), EC 5.3.3.2
   Isopentenyl phosphate <-> DMAP  (cytosol)
   Genes: SGB_008__k141_31999_1

Genes: SGB_008__k141_31999_1, SGB_008__k141_4498_3